Pathway: Sulfur metabolism - Sinorhizobium meliloti 2011
KEGG pathway smel00920
Organism: Sinorhizobium meliloti 2011 (Prokaryotes > Bacteria > Alphaproteobacteria > Sinorhizobium)
Derived from the reference map by orthology, which does not show that the pathway is active here.
Class: Metabolism > Energy metabolism

[Cysteine biosynthesis, serine => cysteine (module M00021, complete in this genome)]
1. L-Serine => O-Acetyl-L-serine. L-Serine + Acetyl-CoA <=> O-Acetyl-L-serine + CoA (R00586, EC 2.3.1.30). Catalysed by serine O-acetyltransferase: cysE (SM2011_c02113).
2. O-Acetyl-L-serine + Hydrogen sulfide => L-Cysteine. O-Acetyl-L-serine + Hydrogen sulfide <=> L-Cysteine + Acetate (R00897, EC 2.5.1.47). Catalysed by cysteine synthase: cysK1 (SM2011_c00421), cysK2 (SM2011_c01174).

[Assimilatory sulfate reduction, sulfate => H2S (module M00176, partly present)]
1. Sulfate <=> Adenylyl sulfate. ATP + Sulfate <=> Diphosphate + Adenylyl sulfate (R00529, EC 2.7.7.4). Catalysed by bifunctional enzyme CysN/CysC: nodQ2 (SM2011_b21224), nodQ1 (SM2011_a0857); sulfate adenylyltransferase subunit 1: cysN (SM2011_c00090); sulfate adenylyltransferase subunit 2: nodP2 (SM2011_b21223), cysD (SM2011_c00091), nodP1 (SM2011_a0855).
2. Adenylyl sulfate => 3'-Phosphoadenylyl sulfate. ATP + Adenylyl sulfate <=> ADP + 3'-Phosphoadenylyl sulfate (R00509, EC 2.7.1.25). Catalysed by bifunctional enzyme CysN/CysC: nodQ2, nodQ1.
3. 3'-Phosphoadenylyl sulfate => Sulfite. Thioredoxin + 3'-Phosphoadenylyl sulfate <=> Thioredoxin disulfide + Sulfite + Adenosine 3',5'-bisphosphate (R02021, EC 1.8.4.8). Catalysed by phosphoadenosine phosphosulfate reductase: cysH (SM2011_c00092).
4. Sulfite <=> Hydrogen sulfide. Hydrogen sulfide + 3 NADP+ + 3 H2O <=> Sulfite + 3 NADPH + 3 H+ (R00858, EC 1.8.1.2). Catalysed by sulfite reductase (NADPH) hemoprotein beta-component: cysI (SM2011_c02124).

[Further reactions]
  3-(Methylthio)propanoyl-CoA => 3-(Methylthio)acryloyl-CoA. 3-(Methylthio)propanoyl-CoA + Acceptor <=> 3-(Methylthio)acryloyl-CoA + Reduced acceptor (R11130, EC 1.3.99.41). Catalysed by 3-(methylsulfanyl)propanoyl-CoA dehydrogenase: SM2011_c00977, SM2011_c02229.
  Thiosulfate => Sulfate. Thiosulfate + 5 H2O + 8 Ferricytochrome c <=> 2 Sulfate + 8 Ferrocytochrome c + 10 H+ (R10151). Catalysed by sulfur-oxidizing protein SoxY: SM2011_b20167.
  3'-Phosphoadenylyl sulfate => Adenylyl sulfate. 3'-Phosphoadenylyl sulfate + H2O <=> Adenylyl sulfate + Orthophosphate (R00508, EC 3.1.3.7). Catalysed by 3'(2'), 5'-bisphosphate nucleotidase: SM2011_b21225, cysQ (SM2011_c01952).
  Sulfite => Sulfate. Sulfite + Oxygen + H2O <=> Sulfate + Hydrogen peroxide (R00533, EC 1.8.3.1). Catalysed by sulfite oxidase: sorT (SM2011_c04049).
  O-Succinyl-L-homoserine + Hydrogen sulfide => Succinate + L-Homocysteine. O-Succinyl-L-homoserine + Hydrogen sulfide <=> L-Homocysteine + Succinate (R01288, EC 2.5.1.48, 2.5.1.-). Catalysed by cystathionine gamma-synthase: metB (SM2011_c02595); O-succinylhomoserine sulfhydrylase: metZ (SM2011_c02217).
  Thiosulfate => Sulfite. Thiosulfate + Cyanide ion <=> Sulfite + Thiocyanate (R01931, EC 2.8.1.1). Catalysed by thiosulfate/3-mercaptopyruvate sulfurtransferase: thtR (SM2011_b21549), sseA (SM2011_c01172).
  L-Homoserine => O-Succinyl-L-homoserine. Succinyl-CoA + L-Homoserine <=> CoA + O-Succinyl-L-homoserine (R01777, EC 2.3.1.46). Catalysed by homoserine O-succinyltransferase/O-acetyltransferase: metA (SM2011_c03797).
  Alkanesulfonate => Sulfite. Alkanesulfonate + Reduced FMN + Oxygen <=> Aldehyde + FMN + Sulfite + H2O (R07210, EC 1.14.14.5). Catalysed by FMN reductase: SM2011_b20573.
  Methanesulfonic acid => Sulfite. Methanesulfonic acid + Reduced FMN + Oxygen <=> FMN + Sulfite + H2O + Formaldehyde (R10206, EC 1.14.14.34, 1.14.14.5). Catalysed by FMN reductase: SM2011_b20573.

[Other genes on the map]
  cysP1 (SM2011_a2069): Bacterial extracellular solute-binding protein,family 1 [K02048]
  SM2011_b21133: Putative sulfate uptake ABC transporter,periplasmic solute-binding protein [K23163]
  SM2011_b21132: Putative sulfate uptake ABC transporter,permease component [K02046]
  cysP2 (SM2011_b21131): ABC-type sulfate transport system,periplasmic component [K02047]
  cysA2 (SM2011_b21130): Sulfate-transporting ATPase [K02045; EC 7.3.2.3]
  cysA1 (SM2011_a2067): Sulfate/thiosulfate import ATP-binding protein [K02045; EC 7.3.2.3]
  tauA (SM2011_b21526): putative taurine ABC transporter,periplasmic solute-binding protein [K15551]
  tauC (SM2011_b21528): putative taurine uptake ABC transporter,permease component [K15552]
  tauB (SM2011_b21527): putative taurine ABC transporter,ATP-binding protein [K10831; EC 7.6.2.7]

[Modules complete in this genome]
  Cysteine biosynthesis, serine => cysteine (M00021)
